Path2Models BMID000000142643: Aminoacyl-tRNA biosynthesis
Organism: Nostoc sp. (strain ATCC 29411 / PCC 7524)
23 reactions and 27 genes.
The model assigns no subsystems; reactions are grouped by the KEGG pathway of their KEGG reaction, so a group may be only a fragment of its pathway. Arrows are two-way because the pipeline did not curate directions.

- (6S)-5,6,7,8-tetrahydrofolate + N-formylmethionyl-tRNA(fMet) <=> 10-formyltetrahydrofolate(2-) + Met-tRNA(Met) in the intracellular. 10-Formyltetrahydrofolate:L-methionyl-tRNA N-formyltransferase (EC 2.1.2.9), encoded by Nos7524_0306.
- H(+) + diphosphate(3-) + AMP + Met-tRNA(Met) <=> ATP + L-methionine zwitterion + tRNA(Met) in the intracellular. L-Methionine:tRNAMet ligase (AMP-forming) (EC 6.1.1.10), encoded by Nos7524_4060.
- H(+) + ATP + L-cysteine zwitterion + tRNA(Cys) <=> diphosphate(3-) + AMP + L-cysteinyl-tRNA(Cys) in the intracellular. L-Cysteine:tRNA(Cys) ligase (AMP-forming) (EC 6.1.1.16), encoded by Nos7524_1557.
- ATP + L-glutamate + tRNA(Glu) <=> diphosphate(3-) + AMP + L-glutamyl-tRNA(Glu) in the intracellular. L-glutamate:tRNA(Glu) ligase (AMP-forming) (EC 6.1.1.17, 6.1.1.24), encoded by Nos7524_1475.
- H2O + ATP + L-glutamine zwitterion + L-glutamyl-tRNA(Glu) <=> 2 H(+) + ADP + L-glutamate + Gln-tRNA(Gln) + phosphate in the intracellular. Glu-tRNA(Gln):L-glutamine amido-ligase(ADP-forming) (EC 6.3.5.7), encoded by Nos7524_0499 or Nos7524_1934 or Nos7524_2851 or Nos7524_4531.
- H2O + ATP + L-glutamine zwitterion + L-aspartyl-tRNA(Asn) <=> 2 H(+) + ADP + L-glutamate + Asn-tRNA(Asn) + phosphate in the intracellular. Asp-tRNA(Asn):L-glutamine amido-ligase (ADP-forming) (EC 6.3.5.6), encoded by Nos7524_0499 or Nos7524_1934 or Nos7524_2851 or Nos7524_4531.
- H(+) + diphosphate(3-) + AMP + Asn-tRNA(Asn) <=> L-asparagine zwitterion + ATP + tRNA(Asn) in the intracellular. L-Asparagine:tRNA(Asn) ligase (AMP-forming) (EC 6.1.1.22), encoded by Nos7524_2908.
- H(+) + diphosphate(3-) + AMP + L-isoleucyl-tRNA(Ile) <=> L-isoleucine zwitterion + ATP + tRNA(Ile) in the intracellular. L-Isoleucine:tRNA(Ile) ligase (AMP-forming) (EC 6.1.1.5), encoded by Nos7524_4289.
- H(+) + diphosphate(3-) + AMP + L-histidyl-tRNA(His) <=> L-histidine zwitterion + ATP + tRNA(His) in the intracellular. L-Histidine:tRNA(His) ligase (AMP-forming) (EC 6.1.1.21), encoded by Nos7524_3419.
- H(+) + diphosphate(3-) + AMP + L-phenylalanyl-tRNA(Phe) <=> ATP + tRNA(Phe) + L-phenylalanine in the intracellular. L-Phenylalanine:tRNA(Ala) ligase (AMP-forming) (EC 6.1.1.20), encoded by Nos7524_1577 or Nos7524_2398.
- 2 H(+) + diphosphate(3-) + AMP + Arg-tRNA(Arg) <=> ATP + L-argininium(1+) + tRNA(Arg) in the intracellular. L-Arginine:tRNA(Arg) ligase (AMP-forming) (EC 6.1.1.19), encoded by Nos7524_4543.
- H(+) + diphosphate(3-) + AMP + glycyl-tRNA(Gly) <=> glycine + ATP + tRNA(Gly) in the intracellular. glycine:tRNA(Gly) ligase (AMP-forming) (EC 6.1.1.14), encoded by Nos7524_1752 or Nos7524_1821.
- ATP + L-aspartate(1-) + tRNA(Asp) <=> diphosphate(3-) + AMP + L-aspartyl-tRNA(Asn) in the intracellular. L-Aspartate:tRNA(Asp) ligase (AMP-forming) (EC 6.1.1.12, 6.1.1.23), encoded by Nos7524_5403.
- H(+) + diphosphate(3-) + AMP + L-seryl-tRNA(Ser) <=> ATP + L-serine + tRNA(Ser) in the intracellular. L-Serine:tRNA(Ser) ligase (AMP-forming) (EC 6.1.1.11), encoded by Nos7524_2186.
- H(+) + ATP + L-serine + tRNA(Sec) <=> diphosphate(3-) + AMP + L-seryl-tRNA(Sec) in the intracellular. L-serine:tRNASec ligase (AMP-forming) (EC 6.1.1.11), encoded by Nos7524_2186.
- H(+) + diphosphate(3-) + AMP + L-valyl-tRNA(Val) <=> L-valine zwitterion + ATP + tRNA(Val) in the intracellular. L-Valine:tRNAVal ligase (AMP-forming) (EC 6.1.1.9), encoded by Nos7524_5080.
- H(+) + diphosphate(3-) + AMP + Ala-tRNA(Ala) <=> ATP + L-alanine zwitterion + tRNA(Ala) in the intracellular. L-Alanine:tRNA(Ala) ligase (AMP-forming) (EC 6.1.1.7), encoded by Nos7524_2412.
- H(+) + ATP + L-lysinium(1+) + MNXM95609 <=> diphosphate(3-) + AMP + L-lysyl-tRNA(Lys) in the intracellular. L-Lysine:tRNALys ligase (AMP-forming) (EC 6.1.1.6), encoded by Nos7524_4486.
- H(+) + diphosphate(3-) + AMP + Leu-tRNA(Leu) <=> L-leucine zwitterion + ATP + tRNA(Leu) in the intracellular. L-Leucine:tRNA(Leu) ligase (AMP-forming) (EC 6.1.1.4), encoded by Nos7524_2415.
- H(+) + diphosphate(3-) + AMP + L-threonyl-tRNA(Thr) <=> L-threonine zwitterion + ATP + tRNA(Thr) in the intracellular. L-Threonine:tRNA(Thr) ligase (AMP-forming) (EC 6.1.1.3), encoded by Nos7524_0062 or Nos7524_1257.
- H(+) + diphosphate(3-) + AMP + L-tryptophyl-tRNA(Trp) <=> ATP + tRNA(Trp) + L-tryptophan zwitterion in the intracellular. L-Tryptophan -tRNA(Trp) ligase (AMP-forming) (EC 6.1.1.2), encoded by Nos7524_5054.
- H(+) + diphosphate(3-) + AMP + L-tyrosyl-tRNA(Tyr) <=> ATP + L-tyrosine zwitterion + tRNA(Tyr) in the intracellular. L-Tyrosine:tRNA(Tyr) ligase (AMP-forming) (EC 6.1.1.1), encoded by Nos7524_3907.
- H(+) + diphosphate(3-) + AMP + L-prolyl-tRNA(Pro) <=> L-proline + ATP + tRNA(Pro) in the intracellular. L-proline:tRNA(Pro) ligase (AMP-forming) (EC 6.1.1.15), encoded by Nos7524_5275.